Generic genome-scale metabolic model of Homo sapiens (QuantitativeBiology/ai-hackathon-humangem): Tricarboxylic acid cycle and glyoxylate/dicarboxylate metabolism
Organism: Homo sapiens
34 reactions and 44 genes.

1. Hydroxypyruvate Reductase (NADH), EC 1.1.1.27
   H+ + hydroxypyruvate + NADH -> NAD+ + (S)-Glycerate  (cytosol)
   Genes: LDHA or LDHB
   Evidence: PMID 5635456, 16198644, 196642
   MetaNetX MNXR100701

2. (S)-malate:NAD+ oxidoreductase, EC 1.1.1.37
   H+ + NADH + OAA <-> malate + NAD+  (mitochondria)
   Genes: MDH2
   Evidence: PMID 6625603, 7305925
   Rhea 21435, 21432; KEGG R00342; MetaNetX MNXR101439

3. (S)-malate hydro-lyase (fumarate-forming), EC 4.2.1.2
   fumarate + H2O <-> malate  (mitochondria)
   Genes: FH
   Evidence: PMID 7287666
   Rhea 12460; KEGG R01082; MetaNetX MNXR99705

4. acetyl-CoA:oxaloacetate C-acetyltransferase (thioester-hydrolysing), EC 2.3.3.1, 2.3.3.3
   acetyl-CoA + H2O + OAA -> citrate + CoA + H+  (mitochondria)
   Genes: CS
   Evidence: PMID 12549038
   Rhea 16848, 16845; KEGG R00351; MetaNetX MNXR190844
   Note: Essentials of Medical Biochemistry: With Clinical Cases (2011) page 130, ISBN:978008091688

5. citrate hydro-lyase (cis-aconitate-forming), EC 4.2.1.3
   cis-aconitate + H2O <-> citrate  (mitochondria)
   Genes: ACO2
   Evidence: PMID 15263083, 16511074
   Rhea 10231, 10228; KEGG R01325; MetaNetX MNXR154367

6. ATP citrate lyase (citrate), EC 2.3.3.8
   ATP + citrate + CoA -> acetyl-CoA + ADP + OAA + Pi  (cytosol)
   Genes: ACLY
   Evidence: PMID 1371749, 7417478
   Rhea 21162, 21160; KEGG R00352; MetaNetX MNXR190533

7. (S)-malate:NAD+ oxidoreductase, EC 1.1.1.37
   H+ + NADH + OAA <-> malate + NAD+  (cytosol)
   Genes: MDH1 or MDH1B
   Evidence: PMID 6625603, 7305925
   Rhea 21432; KEGG R00342; MetaNetX MNXR101439

8. (S)-malate hydro-lyase (fumarate-forming), EC 4.2.1.2
   fumarate + H2O <-> malate  (cytosol)
   Genes: FH
   Evidence: PMID 7287666
   Rhea 12460; KEGG R01082; MetaNetX MNXR99705

9. citrate hydroxymutase, EC 4.2.1.3
   citrate <-> isocitrate  (cytosol)
   Genes: ACO1
   Evidence: PMID 15263083, 16511074
   Rhea 10336; KEGG R01324; MetaNetX MNXR191571

10. Isocitrate:NADP+ oxidoreductase (decarboxylating), EC 1.1.1.42
   isocitrate + NADP+ <-> AKG + CO2 + NADPH  (cytosol)
   Genes: IDH1
   Evidence: PMID 10521434, 15173171
   Rhea 19632, 19629; KEGG R00267; MetaNetX MNXR191121

11. D-glycerate:NADP+ 2-oxidoreductase, EC 1.1.1.79, 1.1.1.81
   H+ + hydroxypyruvate + NADPH -> glycerate + NADP+  (cytosol)
   Genes: GRHPR
   Evidence: PMID 2689175, 4835376, 8120891, 9463747
   Rhea 18657; KEGG R01392; MetaNetX MNXR100336

12. ATP:(R)-glycerate 2-phosphotransferase
   ATP + glycerate -> 2-phospho-D-glycerate + ADP + H+  (cytosol)
   Rhea 27377; KEGG R08572; MetaNetX MNXR100329

13. isocitrate hydro-lyase (cis-aconitate-forming), EC 4.2.1.3
   cis-aconitate + H2O <-> isocitrate  (mitochondria)
   Genes: ACO2
   Evidence: PMID 15263083, 16511074
   Rhea 22144; KEGG R01900; MetaNetX MNXR191427

14. isocitrate:NAD+ oxidoreductase (decarboxylating), EC 1.1.1.41
   isocitrate + NAD+ -> AKG + CO2 + NADH  (mitochondria)
   Genes: IDH3G and IDH3B and IDH3A
   Rhea 23633, 23632; KEGG R00709; MetaNetX MNXR100782

15. Isocitrate:NADP+ oxidoreductase (decarboxylating), EC 1.1.1.42
   isocitrate + NADP+ <-> AKG + CO2 + NADPH  (mitochondria)
   Genes: IDH2
   Rhea 19632, 19629; KEGG R00267; MetaNetX MNXR191121

16. oxoglutarate dehydrogenase (succinyl-transferring) (AKG), EC 1.2.4.2
   AKG + H+ + thiamin-PP -> 3-carboxy-1-hydroxypropyl-ThPP + CO2  (mitochondria)
   Genes: OGDH or DHTKD1
   Evidence: PMID 10676873, 3207422, 32160276
   KEGG R00621; MetaNetX MNXR105310

17. oxoglutarate dehydrogenase (succinyl-transferring), EC 1.2.4.2
   3-carboxy-1-hydroxypropyl-ThPP + lipoamide -> S-succinyldihydrolipoamide + thiamin-PP  (mitochondria)
   Genes: OGDH or DHTKD1
   Evidence: PMID 10676873, 32160276
   KEGG R03316; MetaNetX MNXR146792

18. succinyl-CoA:enzyme N6-(dihydrolipoyl)lysine S-succinyltransferase, EC 2.3.1.61
   CoA + S-succinyldihydrolipoamide <-> dihydrolipoamide + succinyl-CoA  (mitochondria)
   Genes: DLST
   Evidence: PMID 8076640, 9620315, 32160276
   Rhea 15216, 15213; KEGG R02570; MetaNetX MNXR152933

19. succinyl-CoA:acetoacetate CoA-transferase, EC 2.8.3.5
   acetoacetate + succinyl-CoA -> acetoacetyl-CoA + succinate  (mitochondria)
   Genes: OXCT1 or OXCT2
   Evidence: PMID 8751852
   Rhea 25481, 25480; KEGG R00410; MetaNetX MNXR188565

20. Succinate:CoA ligase (GDP-forming), EC 6.2.1.4
   CoA + GTP + succinate <-> GDP + Pi + succinyl-CoA  (mitochondria)
   Genes: (SUCLG1 and SUCLG2) or (SUCLA2 and SUCLG1)
   Evidence: PMID 2943604, 3422742, 3956747, 9765291
   Rhea 22123, 22120; KEGG R00432; MetaNetX MNXR188882

21. Succinate:CoA ligase (ADP-forming), EC 6.2.1.5
   ADP + Pi + succinyl-CoA <-> ATP + CoA + succinate  (mitochondria)
   Genes: (SUCLG1 and SUCLG2) or (SUCLA2 and SUCLG1)
   Evidence: PMID 2943604, 3956747, 9765291
   Rhea 17664, 17661; KEGG R00405; MetaNetX MNXR188878

22. succinate:quinone oxidoreductase, EC 1.3.5.1
   fumarate + ubiquinol <-> succinate + ubiquinone  (mitochondria)
   Genes: SDHA and SDHB and SDHC and SDHD
   Evidence: PMID 2843227
   Rhea 13713, 30343; KEGG R00408, R02164; MetaNetX MNXR144342

23. glycolate:oxygen 2-oxidoreductase, EC 1.1.3.15
   FAD + glycolate -> FADH2 + glyoxalate  (peroxisome)
   Genes: HAO1
   Rhea 25311; KEGG R00475; MetaNetX MNXR136760

24. Glyoxylate:oxygen oxidoreductase, EC 1.1.3.15
   FAD + glyoxalate + H2O -> FADH2 + H+ + oxalate  (peroxisome)
   Genes: HAO1
   Rhea 14837; KEGG R00466; MetaNetX MNXR100305

25. ketohexokinase (D-xylulose), EC 2.7.1.3
   ATP + D-xylulose -> ADP + D-xylulose-1-phosphate + H+  (cytosol)
   Genes: KHK
   MetaNetX MNXR131041

26. D-xylulose 1-phosphate glycolaldehyde-lyase (glycerone-phosphate-forming), EC 4.1.2.13
   D-xylulose-1-phosphate <-> DHAP + glycolaldehyde  (cytosol)
   Genes: ALDOC or ALDOB or ALDOA

27. glycolaldehyde:NAD+ oxidoreductase, EC 1.2.1.4, 1.2.1.5
   glycolaldehyde + H2O + NAD+ -> glycolate + 2 H+ + NADH  (cytosol)
   Genes: ALDH3B1 or ALDH3A2 or ALDH3A1 or ALDH3B2 or ALDH9A1 or ALDH7A1
   Rhea 20002, 20001; KEGG R01333; MetaNetX MNXR100060

28. hydroxypyruvate carboxy-lyase (glycolaldehyde-forming)
   H+ + hydroxypyruvate -> CO2 + glycolaldehyde  (cytosol)
   Rhea 20561; KEGG R01393; MetaNetX MNXR100700

29. hydroxypyruvate carboxy-lyase (glycolaldehyde-forming)
   H+ + hydroxypyruvate -> CO2 + glycolaldehyde  (mitochondria)
   Rhea 20561; KEGG R01393; MetaNetX MNXR100700

30. glycolaldehyde:NAD+ oxidoreductase, EC 1.2.1.3
   glycolaldehyde + H2O + NAD+ -> glycolate + 2 H+ + NADH  (mitochondria)
   Genes: ALDH2 or ALDH1B1 or ALDH9A1 or ALDH7A1
   Rhea 20002, 20001; KEGG R01333; MetaNetX MNXR100060

31. glycolate:NADP+ oxidoreductase, EC 1.1.1.79
   glyoxalate + H+ + NADPH -> glycolate + NADP+  (mitochondria)
   Genes: GRHPR
   Rhea 10992; KEGG R00465; MetaNetX MNXR100332

32. L-lactate dehydrogenase (glyoxalate), EC 1.1.1.27
   glyoxalate + H2O + NAD+ -> 2 H+ + NADH + oxalate  (cytosol)
   Genes: LDHA or LDHB or LDHC or LDHAL6A or LDHAL6B
   MetaNetX MNXR100304

33. D-Glycerate:NAD+ 2-oxidoreductase, EC 1.1.1.79, 1.1.1.81
   H+ + hydroxypyruvate + NADH -> glycerate + NAD+  (cytosol)
   Genes: GRHPR
   Rhea 17905; KEGG R01388; MetaNetX MNXR100325

34. Malate Dehydrogenase, Peroxisomal
   malate + NAD+ <-> H+ + NADH + OAA  (peroxisome)
   Evidence: PMID 17173541
   Rhea 21432; KEGG R00342; MetaNetX MNXR101439

Genes: IDH1, LDHA, LDHB, OXCT1, OXCT2, IDH3G, IDH3B, IDH3A, IDH2, MDH1, MDH1B, MDH2, CS, SUCLG1, SUCLG2, SUCLA2, ACLY, OGDH, DHTKD1, FH, ACO1, ACO2, GRHPR, SDHA, SDHB, SDHC, SDHD, DLST, HAO1, KHK, ALDOC, ALDOB, ALDOA, ALDH3B1, ALDH3A2, ALDH3A1, ALDH3B2, ALDH9A1, ALDH7A1, ALDH2, ALDH1B1, LDHC, LDHAL6A, LDHAL6B